Pathway: Metabolic pathways - Pseudomonas brassicacearum subsp. brassicacearum NFM421 (part 4 of 11)
KEGG pathway pba01100
Organism: Pseudomonas brassicacearum subsp. brassicacearum NFM421 (Prokaryotes > Bacteria > other Gammaproteobacteria > Pseudomonas)
Derived from the reference map by orthology, which does not show that the pathway is active here.

## UDP-MurNAc biosynthesis, Fru-6P => UDP-MurNAc (module M00995, complete in this genome)
4. N-Acetyl-alpha-D-glucosamine 1-phosphate <=> UDP-N-acetyl-alpha-D-glucosamine. UTP + N-Acetyl-alpha-D-glucosamine 1-phosphate <=> Diphosphate + UDP-N-acetyl-alpha-D-glucosamine (R00416, EC 2.7.7.23). Catalysed by bifunctional UDP-N-acetylglucosamine pyrophosphorylase / glucosamine-1-phosphate N-acetyltransferase: PSEBR_a5650.
5. UDP-N-acetyl-alpha-D-glucosamine <=> UDP-N-acetyl-3-(1-carboxyvinyl)-D-glucosamine. Phosphoenolpyruvate + UDP-N-acetyl-alpha-D-glucosamine <=> UDP-N-acetyl-3-(1-carboxyvinyl)-D-glucosamine + Orthophosphate (R00660, EC 2.5.1.7). Catalysed by UDP-N-acetylglucosamine 1-carboxyvinyltransferase: PSEBR_a858.
6. UDP-N-acetyl-3-(1-carboxyvinyl)-D-glucosamine <=> UDP-N-acetylmuramate. UDP-N-acetylmuramate + NAD+ <=> UDP-N-acetyl-3-(1-carboxyvinyl)-D-glucosamine + NADH + H+ (R03191, EC 1.3.1.98). Catalysed by UDP-N-acetylmuramate dehydrogenase: PSEBR_a4064. Alternatively: UDP-N-acetylmuramate + NADP+ <=> UDP-N-acetyl-3-(1-carboxyvinyl)-D-glucosamine + NADPH + H+ (R03192, EC 1.3.1.98). Catalysed by UDP-N-acetylmuramate dehydrogenase: PSEBR_a4064.

## Tryptophan biosynthesis, chorismate => tryptophan (module M00023, complete in this genome)
1. Chorismate <=> Anthranilate. Chorismate + Ammonia <=> Anthranilate + Pyruvate + H2O (R00985, EC 4.1.3.27). Catalysed by anthranilate synthase component I: PSEBR_a2272, PSEBR_a5121; anthranilate synthase component II: PSEBR_a2271, PSEBR_a5119. Alternatively: Chorismate + L-Glutamine <=> Anthranilate + Pyruvate + L-Glutamate (R00986, EC 4.1.3.27). Catalysed by anthranilate synthase component I: PSEBR_a2272, PSEBR_a5121; anthranilate synthase component II: PSEBR_a2271, PSEBR_a5119.
2. Anthranilate <=> N-(5-Phospho-D-ribosyl)anthranilate. N-(5-Phospho-D-ribosyl)anthranilate + Diphosphate <=> Anthranilate + 5-Phospho-alpha-D-ribose 1-diphosphate (R01073, EC 2.4.2.18). Catalysed by anthranilate phosphoribosyltransferase: PSEBR_a5118.
3. N-(5-Phospho-D-ribosyl)anthranilate <=> 1-(2-Carboxyphenylamino)-1-deoxy-D-ribulose 5-phosphate (R03509, EC 5.3.1.24). Catalysed by phosphoribosylanthranilate isomerase: PSEBR_a3860.
4. 1-(2-Carboxyphenylamino)-1-deoxy-D-ribulose 5-phosphate <=> Indoleglycerol phosphate. 1-(2-Carboxyphenylamino)-1-deoxy-D-ribulose 5-phosphate <=> Indoleglycerol phosphate + CO2 + H2O (R03508, EC 4.1.1.48). Catalysed by indole-3-glycerol phosphate synthase: PSEBR_a5117.
5. Indoleglycerol phosphate <=> L-Tryptophan. L-Serine + Indoleglycerol phosphate <=> L-Tryptophan + D-Glyceraldehyde 3-phosphate + H2O (R02722, EC 4.2.1.20). Catalysed by tryptophan synthase alpha chain: PSEBR_a146; tryptophan synthase beta chain: PSEBR_a145.

## Ornithine biosynthesis, glutamate => ornithine (module M00028, complete in this genome)
1. L-Glutamate <=> N-Acetyl-L-glutamate. Acetyl-CoA + L-Glutamate <=> CoA + N-Acetyl-L-glutamate (R00259, EC 2.3.1.1). Catalysed by glutamate N-acetyltransferase / amino-acid N-acetyltransferase: PSEBR_a4458; amino-acid N-acetyltransferase: PSEBR_a5417.
2. N-Acetyl-L-glutamate <=> N-Acetyl-L-glutamate 5-phosphate. ATP + N-Acetyl-L-glutamate <=> ADP + N-Acetyl-L-glutamate 5-phosphate (R02649, EC 2.7.2.8). Catalysed by acetylglutamate kinase: PSEBR_a5524.
3. N-Acetyl-L-glutamate 5-phosphate <=> N-Acetyl-L-glutamate 5-semialdehyde. N-Acetyl-L-glutamate 5-semialdehyde + Orthophosphate + NADP+ <=> N-Acetyl-L-glutamate 5-phosphate + NADPH + H+ (R03443, EC 1.2.1.38). Catalysed by N-acetyl-gamma-glutamyl-phosphate reductase: PSEBR_a2561, PSEBR_a5107.
4. N-Acetyl-L-glutamate 5-semialdehyde <=> N-Acetylornithine. N-Acetylornithine + 2-Oxoglutarate <=> N-Acetyl-L-glutamate 5-semialdehyde + L-Glutamate (R02283, EC 2.6.1.11). Catalysed by acetylornithine/N-succinyldiaminopimelate aminotransferase: PSEBR_a4662.
5. N-Acetylornithine <=> L-Ornithine. N-Acetylornithine + H2O <=> Acetate + L-Ornithine (R00669, EC 3.5.1.16). Catalysed by acetylornithine deacetylase: PSEBR_a2712, PSEBR_a2870, PSEBR_a3497, PSEBR_a5418. Alternatively: N-Acetylornithine + L-Glutamate <=> L-Ornithine + N-Acetyl-L-glutamate (R02282, EC 2.3.1.35). Catalysed by glutamate N-acetyltransferase / amino-acid N-acetyltransferase: PSEBR_a4458.

## Pyrimidine degradation, uracil => beta-alanine, thymine => 3-aminoisobutanoate (module M00046, complete in this genome)
1. Uracil <=> 5,6-Dihydrouracil. 5,6-Dihydrouracil + NAD+ <=> Uracil + NADH + H+ (R00977, EC 1.3.1.1). Catalysed by dihydropyrimidine dehydrogenase (NAD+) subunit PreT: PSEBR_a3368; dihydropyrimidine dehydrogenase (NAD+) subunit PreA: PSEBR_a3369.
2. 5,6-Dihydrouracil <=> 3-Ureidopropionate. 5,6-Dihydrouracil + H2O <=> 3-Ureidopropionate (R02269, EC 3.5.2.2). Catalysed by dihydropyrimidinase: PSEBR_a3367.
3. 3-Ureidopropionate <=> beta-Alanine. 3-Ureidopropionate + H2O <=> beta-Alanine + CO2 + Ammonia (R00905, EC 3.5.1.6). Catalysed by beta-ureidopropionase / N-carbamoyl-L-amino-acid hydrolase: PSEBR_a3365.
4. New starting compound: Thymine <=> (R)-5,6-Dihydrothymine. (R)-5,6-Dihydrothymine + NAD+ <=> Thymine + NADH + H+ (R11026, EC 1.3.1.1). Catalysed by dihydropyrimidine dehydrogenase (NAD+) subunit PreT: PSEBR_a3368; dihydropyrimidine dehydrogenase (NAD+) subunit PreA: PSEBR_a3369.
5. (R)-5,6-Dihydrothymine <=> (R)-3-Ureidoisobutyrate. (R)-5,6-Dihydrothymine + H2O <=> (R)-3-Ureidoisobutyrate (R03055, EC 3.5.2.2). Catalysed by dihydropyrimidinase: PSEBR_a3367.
6. (R)-3-Ureidoisobutyrate <=> (R)-3-Amino-2-methylpropanoate. (R)-3-Ureidoisobutyrate + H2O <=> (R)-3-Amino-2-methylpropanoate + CO2 + Ammonia (R04666, EC 3.5.1.6). Catalysed by beta-ureidopropionase / N-carbamoyl-L-amino-acid hydrolase: PSEBR_a3365.

## Denitrification, nitrate => nitrogen (module M00529, complete in this genome)
1. Nitrate <=> Nitrite. Nitrite + Acceptor + H2O <=> Nitrate + Reduced acceptor (R00798, EC 1.7.99.-). Catalysed by nitrate reductase / nitrite oxidoreductase, alpha subunit: PSEBR_a3148; nitrate reductase / nitrite oxidoreductase, beta subunit: PSEBR_a3147; assimilatory nitrate reductase catalytic subunit: PSEBR_a1686; nitrate reductase gamma subunit: PSEBR_a3145; nitrate reductase (cytochrome): PSEBR_a2090; nitrate reductase (cytochrome), electron transfer subunit: PSEBR_a2089.
- Alternative to step 1: Nitrate <=> Nitrite. 2 Ferrocytochrome + Nitrate <=> 2 Ferricytochrome + Nitrite + H2O (R03071, EC 1.9.6.1). Catalysed by nitrate reductase (cytochrome): PSEBR_a2090.
2. Nitrite <=> Nitric oxide. Nitric oxide + H2O + Ferricytochrome c <=> Nitrite + Ferrocytochrome c + H+ (R00783, EC 1.7.2.1). Catalysed by nitrite reductase (NO-forming) / hydroxylamine reductase: PSEBR_a3172. Alternatively: Nitric oxide + H2O + Oxidized azurin <=> Nitrite + Reduced azurin + H+ (R00785, EC 1.7.2.1). Catalysed by nitrite reductase (NO-forming) / hydroxylamine reductase: PSEBR_a3172.
3. Nitric oxide <=> Nitrous oxide. 2 Nitric oxide + 2 Ferrocytochrome c + 2 H+ <=> Nitrous oxide + 2 Ferricytochrome c + H2O (R00294, EC 1.7.2.5). Catalysed by nitric oxide reductase subunit C: PSEBR_a2097, PSEBR_a3168; nitric oxide reductase subunit B: PSEBR_a2096, PSEBR_a3167.
4. Nitrous oxide <=> Nitrogen. Nitrogen + 2 Ferricytochrome c + H2O <=> Nitrous oxide + 2 Ferrocytochrome c + 2 H+ (R02804, EC 1.7.2.4). Catalysed by nitrous-oxide reductase: PSEBR_a2099, PSEBR_a2644.

## Pyrimidine deoxyribonucleotide biosynthesis, UDP => dTTP (module M00938, complete in this genome)
1. UDP <=> dUDP. Reaction R02018 (PSEBR_a4283, PSEBR_a4328), as in step 7 of module M00053.
2. dUDP <=> dUTP. Reaction R02331 (PSEBR_a932), as in step 8 of module M00053.
3. dUTP <=> dUMP. dUTP + H2O <=> dUMP + Diphosphate (R02100, EC 3.6.1.23). Catalysed by dUTP diphosphatase: PSEBR_a5522.
4. dUMP <=> dTMP. dUMP + 5,10-Methylenetetrahydrofolate <=> Dihydrofolate + dTMP (R02101, EC 2.1.1.45). Catalysed by thymidylate synthase: PSEBR_a242.
5. dTMP <=> dTDP. ATP + dTMP <=> ADP + dTDP (R02094, EC 2.7.4.9). Catalysed by dTMP kinase: PSEBR_a4046.
6. dTDP <=> dTTP. ATP + dTDP <=> ADP + dTTP (R02093, EC 2.7.4.6). Catalysed by nucleoside-diphosphate kinase: PSEBR_a932.

## Adenine ribonucleotide degradation, AMP => Urate (module M00958, complete in this genome)
1. AMP <=> IMP. Reaction R00181. No gene is listed for this step.
2. IMP <=> Inosine. IMP + H2O <=> Inosine + Orthophosphate (R01126, EC 3.1.3.5, 3.1.3.-). Catalysed by 5'-nucleotidase: PSEBR_a1609; 5'/3'-nucleotidase: putative acid phosphatase (PSEBR_a1093); GMP/IMP 5'-nucleotidase: PSEBR_a298.
3. From the substrate of step 1: AMP <=> Adenosine. AMP + H2O <=> Adenosine + Orthophosphate (R00183, EC 3.1.3.5). Catalysed by 5'-nucleotidase: PSEBR_a1609; 5'/3'-nucleotidase: putative acid phosphatase.
4. Adenosine <=> Inosine. Adenosine + H2O <=> Inosine + Ammonia (R01560, EC 3.5.4.4). Catalysed by purine-nucleoside/S-methyl-5'-thioadenosine phosphorylase / adenosine deaminase: PSEBR_a4840.
5. Inosine <=> Hypoxanthine. Inosine + Orthophosphate <=> Hypoxanthine + alpha-D-Ribose 1-phosphate (R01863, EC 2.4.2.1). Catalysed by purine-nucleoside/S-methyl-5'-thioadenosine phosphorylase / adenosine deaminase: PSEBR_a4840; purine/pyrimidine-nucleoside phosphorylase: PSEBR_a1657.
6. Hypoxanthine <=> Xanthine. Hypoxanthine + NAD+ + H2O <=> Xanthine + NADH + H+ (R01768, EC 1.17.1.4). Catalysed by xanthine dehydrogenase YagR molybdenum-binding subunit: PSEBR_a4899; xanthine dehydrogenase YagS FAD-binding subunit: PSEBR_a4900; xanthine dehydrogenase small subunit: PSEBR_a1703; xanthine dehydrogenase large subunit: PSEBR_a1702; xanthine dehydrogenase YagT iron-sulfur-binding subunit: PSEBR_a4901.
7. Xanthine <=> Urate. Xanthine + NAD+ + H2O <=> Urate + NADH + H+ (R02103, EC 1.17.1.4). Catalysed by xanthine dehydrogenase YagR molybdenum-binding subunit: PSEBR_a4899; xanthine dehydrogenase YagS FAD-binding subunit: PSEBR_a4900; xanthine dehydrogenase small subunit: PSEBR_a1703; xanthine dehydrogenase large subunit: PSEBR_a1702; xanthine dehydrogenase YagT iron-sulfur-binding subunit: PSEBR_a4901.

## Guanine ribonucleotide biosynthesis, IMP => GDP,GTP (module M00050, complete in this genome)
1. IMP <=> Xanthosine 5'-phosphate. IMP + NAD+ + H2O <=> Xanthosine 5'-phosphate + NADH + H+ (R01130, EC 1.1.1.205). Catalysed by IMP dehydrogenase: PSEBR_a949.
2. Xanthosine 5'-phosphate <=> GMP. ATP + Xanthosine 5'-phosphate + Ammonia <=> AMP + Diphosphate + GMP (R01230, EC 6.3.5.2). Catalysed by GMP synthase (glutamine-hydrolysing): PSEBR_a950. Alternatively: ATP + Xanthosine 5'-phosphate + L-Glutamine + H2O <=> AMP + Diphosphate + GMP + L-Glutamate (R01231, EC 6.3.5.2). Catalysed by GMP synthase (glutamine-hydrolysing): PSEBR_a950.
3. GMP <=> GDP. ATP + GMP <=> ADP + GDP (R00332, EC 2.7.4.8). Catalysed by guanylate kinase: PSEBR_a5530.
4. GDP <=> GTP. ATP + GDP <=> ADP + GTP (R00330, EC 2.7.4.6). Catalysed by nucleoside-diphosphate kinase: PSEBR_a932.

## Pyrimidine ribonucleotide biosynthesis, UMP => UDP/UTP,CDP/CTP (module M00052, complete in this genome)
1. UMP <=> UDP. ATP + UMP <=> ADP + UDP (R00158, EC 2.7.4.22). Catalysed by uridylate kinase: PSEBR_a1067.
2. UDP <=> UTP. ATP + UDP <=> ADP + UTP (R00156, EC 2.7.4.6). Catalysed by nucleoside-diphosphate kinase: PSEBR_a932.
3. UTP <=> CTP. ATP + UTP + Ammonia <=> ADP + Orthophosphate + CTP (R00571, EC 6.3.4.2). Catalysed by CTP synthase: PSEBR_a1083. Alternatively: ATP + UTP + L-Glutamine + H2O <=> ADP + Orthophosphate + CTP + L-Glutamate (R00573, EC 6.3.4.2). Catalysed by CTP synthase: PSEBR_a1083.
4. CTP <=> CDP. ATP + CDP <=> ADP + CTP (R00570, EC 2.7.4.6). Catalysed by nucleoside-diphosphate kinase: PSEBR_a932.

## Tyrosine degradation, tyrosine => homogentisate (module M00044, complete in this genome)
1. L-Tyrosine <=> 3-(4-Hydroxyphenyl)pyruvate. L-Tyrosine + 2-Oxoglutarate <=> 3-(4-Hydroxyphenyl)pyruvate + L-Glutamate (R00734, EC 2.6.1.1, 2.6.1.57, 2.6.1.9). Catalysed by aspartate aminotransferase: PSEBR_a1448; histidinol-phosphate aminotransferase: PSEBR_a1551, PSEBR_a861; aromatic-amino-acid transaminase: PSEBR_a3878.
2. 3-(4-Hydroxyphenyl)pyruvate <=> Homogentisate. 3-(4-Hydroxyphenyl)pyruvate + Oxygen <=> Homogentisate + CO2 (R02521, EC 1.13.11.27). Catalysed by 4-hydroxyphenylpyruvate dioxygenase: PSEBR_a3406.
3. Homogentisate <=> 4-Maleylacetoacetate. Homogentisate + Oxygen <=> 4-Maleylacetoacetate (R02519, EC 1.13.11.5). Catalysed by homogentisate 1,2-dioxygenase: PSEBR_a4696.
4. 4-Maleylacetoacetate <=> 4-Fumarylacetoacetate (R03181, EC 5.2.1.2). Catalysed by maleylacetoacetate isomerase: PSEBR_a4694.
5. 4-Fumarylacetoacetate <=> Acetoacetate + Fumarate. Acetoacetate + Fumarate <=> 4-Fumarylacetoacetate + H2O (R01364, EC 3.7.1.2). Catalysed by fumarylacetoacetase: PSEBR_a4695.

## Histidine degradation, histidine => N-formiminoglutamate => glutamate (module M00045, complete in this genome)
1. L-Histidine <=> Urocanate. L-Histidine <=> Urocanate + Ammonia (R01168, EC 4.3.1.3). Catalysed by histidine ammonia-lyase: PSEBR_a383, PSEBR_a384, PSEBR_a451.
2. Urocanate <=> 4-Imidazolone-5-propanoate. 4-Imidazolone-5-propanoate <=> Urocanate + H2O (R02914, EC 4.2.1.49). Catalysed by urocanate hydratase: PSEBR_a378.
3. 4-Imidazolone-5-propanoate <=> N-Formimino-L-glutamate. 4-Imidazolone-5-propanoate + H2O <=> N-Formimino-L-glutamate (R02288, EC 3.5.2.7). Catalysed by imidazolonepropionase: PSEBR_a385.
4. N-Formimino-L-glutamate <=> N-Formyl-L-glutamate. N-Formimino-L-glutamate + H2O <=> N-Formyl-L-glutamate + Ammonia (R02286, EC 3.5.3.13). Catalysed by formimidoylglutamate deiminase: PSEBR_a375.
5. N-Formyl-L-glutamate <=> L-Glutamate. N-Formyl-L-glutamate + H2O <=> Formate + L-Glutamate (R00525, EC 3.5.1.68). Catalysed by N-formylglutamate deformylase: PSEBR_a386.

## NAD biosynthesis, aspartate => quinolinate => NAD (module M00115, complete in this genome)
1. L-Aspartate <=> Iminoaspartate. L-Aspartate + Oxygen <=> Iminoaspartate + Hydrogen peroxide (R00481, EC 1.4.3.16). Catalysed by L-aspartate oxidase: PSEBR_a1337.
2. Iminoaspartate <=> Quinolinate. Quinolinate + 2 H2O + Orthophosphate <=> Iminoaspartate + Glycerone phosphate (R04292, EC 2.5.1.72). Catalysed by quinolinate synthase: PSEBR_a4425.
3. Quinolinate <=> Nicotinate D-ribonucleotide. Nicotinate D-ribonucleotide + Diphosphate + CO2 <=> Quinolinate + 5-Phospho-alpha-D-ribose 1-diphosphate (R03348, EC 2.4.2.19). Catalysed by nicotinate-nucleotide pyrophosphorylase (carboxylating): PSEBR_a784.
4. Nicotinate D-ribonucleotide <=> Deamino-NAD+. ATP + Nicotinate D-ribonucleotide <=> Diphosphate + Deamino-NAD+ (R03005, EC 2.7.7.18). Catalysed by nicotinate-nucleotide adenylyltransferase: PSEBR_a4967, PSEBR_a5645.
5. Deamino-NAD+ <=> NAD+. ATP + Deamino-NAD+ + Ammonia <=> AMP + Diphosphate + NAD+ (R00189, EC 6.3.1.5). Catalysed by NAD+ synthase: PSEBR_a5642, PSEBR_a565.

## Pantothenate biosynthesis, valine/L-aspartate => pantothenate (module M00119, complete in this genome)
1. L-Valine <=> 3-Methyl-2-oxobutanoic acid. Reaction R01214 (PSEBR_a3382), as in step 5 of module M00019.
2. 3-Methyl-2-oxobutanoic acid <=> 2-Dehydropantoate. 5,10-Methylenetetrahydrofolate + 3-Methyl-2-oxobutanoic acid + H2O <=> Tetrahydrofolate + 2-Dehydropantoate (R01226, EC 2.1.2.11). Catalysed by 3-methyl-2-oxobutanoate hydroxymethyltransferase: PSEBR_a4816.
3. 2-Dehydropantoate <=> (R)-Pantoate. (R)-Pantoate + NADP+ <=> 2-Dehydropantoate + NADPH + H+ (R02472, EC 1.1.1.169). Catalysed by 2-dehydropantoate 2-reductase: PSEBR_a1608, PSEBR_a4453.
4. New starting compound: L-Aspartate <=> beta-Alanine. L-Aspartate <=> beta-Alanine + CO2 (R00489, EC 4.1.1.11). Catalysed by aspartate 1-decarboxylase: PSEBR_a4818.
5. (R)-Pantoate + beta-Alanine <=> Pantothenate. ATP + (R)-Pantoate + beta-Alanine <=> AMP + Diphosphate + Pantothenate (R02473, EC 6.3.2.1). Catalysed by pantoate--beta-alanine ligase: PSEBR_a4817.

## Coenzyme A biosynthesis, pantothenate => CoA (module M00120, complete in this genome)
1. Pantothenate <=> D-4'-Phosphopantothenate. ATP + Pantothenate <=> ADP + D-4'-Phosphopantothenate (R03018, EC 2.7.1.33). Catalysed by type III pantothenate kinase: PSEBR_a5101.
2. D-4'-Phosphopantothenate <=> (R)-4'-Phosphopantothenoyl-L-cysteine. CTP + D-4'-Phosphopantothenate + L-Cysteine <=> CMP + Diphosphate + (R)-4'-Phosphopantothenoyl-L-cysteine (R04231, EC 6.3.2.5). Catalysed by phosphopantothenoylcysteine decarboxylase / phosphopantothenate---cysteine ligase: PSEBR_a5521.
3. (R)-4'-Phosphopantothenoyl-L-cysteine <=> Pantetheine 4'-phosphate. (R)-4'-Phosphopantothenoyl-L-cysteine <=> Pantetheine 4'-phosphate + CO2 (R03269, EC 4.1.1.36). Catalysed by phosphopantothenoylcysteine decarboxylase / phosphopantothenate---cysteine ligase: PSEBR_a5521.
4. Pantetheine 4'-phosphate <=> Dephospho-CoA. ATP + Pantetheine 4'-phosphate <=> Diphosphate + Dephospho-CoA (R03035, EC 2.7.7.3). Catalysed by pantetheine-phosphate adenylyltransferase: PSEBR_a5348.
5. Dephospho-CoA <=> CoA. ATP + Dephospho-CoA <=> ADP + CoA (R00130, EC 2.7.1.24). Catalysed by dephospho-CoA kinase: PSEBR_a4829.

## Biotin biosynthesis, pimeloyl-ACP/CoA => biotin (module M00123, complete in this genome)
1. Pimeloyl-[acyl-carrier protein] <=> 8-Amino-7-oxononanoate. Pimeloyl-[acyl-carrier protein] + L-Alanine <=> 8-Amino-7-oxononanoate + Acyl-carrier protein + CO2 (R10124, EC 2.3.1.47). Catalysed by 8-amino-7-oxononanoate synthase: PSEBR_a5180.
2. New starting compound: Pimeloyl-CoA <=> 8-Amino-7-oxononanoate. Pimeloyl-CoA + L-Alanine <=> 8-Amino-7-oxononanoate + CoA + CO2 (R03210, EC 2.3.1.47). Catalysed by 8-amino-7-oxononanoate synthase: PSEBR_a5180.
3. 8-Amino-7-oxononanoate <=> 7,8-Diaminononanoate. S-Adenosyl-L-methionine + 8-Amino-7-oxononanoate <=> S-Adenosyl-4-methylthio-2-oxobutanoate + 7,8-Diaminononanoate (R03231, EC 2.6.1.62). Catalysed by adenosylmethionine---8-amino-7-oxononanoate aminotransferase: PSEBR_a5291.
4. 7,8-Diaminononanoate <=> Dethiobiotin. ATP + 7,8-Diaminononanoate + CO2 <=> ADP + Orthophosphate + Dethiobiotin (R03182, EC 6.3.3.3). Catalysed by dethiobiotin synthetase: PSEBR_a5177.
5. Dethiobiotin <=> Biotin. Dethiobiotin + Sulfur donor + 2 S-Adenosyl-L-methionine + 2 e- + 2 H+ <=> Biotin + 2 L-Methionine + 2 5'-Deoxyadenosine (R01078, EC 2.8.1.6). Catalysed by biotin synthase: PSEBR_a5181.

## Homoprotocatechuate degradation, homoprotocatechuate => 2-oxohept-3-enedioate (module M00533, complete in this genome)
1. 3,4-Dihydroxyphenylacetate <=> 2-Hydroxy-5-carboxymethylmuconate semialdehyde. 3,4-Dihydroxyphenylacetate + Oxygen <=> 2-Hydroxy-5-carboxymethylmuconate semialdehyde (R03303, EC 1.13.11.15). Catalysed by 3,4-dihydroxyphenylacetate 2,3-dioxygenase: PSEBR_a2741.
2. 2-Hydroxy-5-carboxymethylmuconate semialdehyde <=> 5-Carboxymethyl-2-hydroxymuconate. 2-Hydroxy-5-carboxymethylmuconate semialdehyde + NAD+ + H2O <=> 5-Carboxymethyl-2-hydroxymuconate + NADH + H+ (R04418, EC 1.2.1.60). Catalysed by 5-carboxymethyl-2-hydroxymuconic-semialdehyde dehydrogenase: PSEBR_a2742.
3. 5-Carboxymethyl-2-hydroxymuconate <=> 5-Carboxy-2-oxohept-3-enedioate (R04379, EC 5.3.3.10). Catalysed by 5-carboxymethyl-2-hydroxymuconate isomerase: PSEBR_a1361, PSEBR_a2740.
4. 5-Carboxy-2-oxohept-3-enedioate <=> 2-Hydroxyhepta-2,4-dienedioate. 5-Carboxy-2-oxohept-3-enedioate <=> 2-Hydroxyhepta-2,4-dienedioate + CO2 (R04380, EC 4.1.1.68). Catalysed by 5-oxopent-3-ene-1,2,5-tricarboxylate decarboxylase / 2-hydroxyhepta-2,4-diene-1,7-dioate isomerase: PSEBR_a2743, PSEBR_a2744.
5. 2-Hydroxyhepta-2,4-dienedioate <=> 2-Oxohept-3-enedioate. 2-Oxohept-3-enedioate <=> 2-Hydroxyhepta-2,4-dienedioate (R04134, EC 5.3.3.-). Catalysed by 5-oxopent-3-ene-1,2,5-tricarboxylate decarboxylase / 2-hydroxyhepta-2,4-diene-1,7-dioate isomerase: PSEBR_a2743, PSEBR_a2744.

## Galactonate degradation, De Ley-Doudoroff pathway, galactonate => glycerate-3P (module M00552, complete in this genome)
1. D-Galactonate <=> 2-Dehydro-3-deoxy-D-galactonate. D-Galactonate <=> 2-Dehydro-3-deoxy-D-galactonate + H2O (R03033, EC 4.2.1.6). Catalysed by galactonate dehydratase: PSEBR_a4025.
2. 2-Dehydro-3-deoxy-D-galactonate <=> 2-Dehydro-3-deoxy-6-phospho-D-galactonate. ATP + 2-Dehydro-3-deoxy-D-galactonate <=> ADP + 2-Dehydro-3-deoxy-6-phospho-D-galactonate (R03387, EC 2.7.1.58). Catalysed by 2-dehydro-3-deoxygalactonokinase: PSEBR_a4027.
3. 2-Dehydro-3-deoxy-6-phospho-D-galactonate <=> D-Glyceraldehyde 3-phosphate. 2-Dehydro-3-deoxy-6-phospho-D-galactonate <=> Pyruvate + D-Glyceraldehyde 3-phosphate (R01064, EC 4.1.2.21). Catalysed by 2-dehydro-3-deoxyphosphogalactonate aldolase: PSEBR_a4026.
4. D-Glyceraldehyde 3-phosphate <=> 3-Phospho-D-glyceroyl phosphate. Reaction R01061 (PSEBR_a1207, PSEBR_a1760), as in step 5 of module M00003.
5. 3-Phospho-D-glyceroyl phosphate <=> 3-Phospho-D-glycerate. Reaction R01512 (PSEBR_a5268), as in step 4 of module M00003.

## Arginine succinyltransferase pathway, arginine => glutamate (module M00879, complete in this genome)
1. L-Arginine <=> N2-Succinyl-L-arginine. Succinyl-CoA + L-Arginine <=> CoA + N2-Succinyl-L-arginine (R00832, EC 2.3.1.109). Catalysed by arginine N-succinyltransferase: PSEBR_a1855, PSEBR_a1856, PSEBR_a4317, PSEBR_a4318.
2. N2-Succinyl-L-arginine <=> N2-Succinyl-L-ornithine. N2-Succinyl-L-arginine + 2 H2O <=> N2-Succinyl-L-ornithine + CO2 + 2 Ammonia (R04189, EC 3.5.3.23). Catalysed by succinylarginine dihydrolase: PSEBR_a4315.
3. N2-Succinyl-L-ornithine <=> N-Succinyl-L-glutamate 5-semialdehyde. N2-Succinyl-L-ornithine + 2-Oxoglutarate <=> N-Succinyl-L-glutamate 5-semialdehyde + L-Glutamate (R04217, EC 2.6.1.81). Catalysed by succinylornithine aminotransferase: PSEBR_a4319.
4. N-Succinyl-L-glutamate 5-semialdehyde <=> N-Succinyl-L-glutamate. N-Succinyl-L-glutamate 5-semialdehyde + NAD+ + H2O <=> N-Succinyl-L-glutamate + NADH + H+ (R05049, EC 1.2.1.71). Catalysed by succinylglutamic semialdehyde dehydrogenase: PSEBR_a4316.
5. N-Succinyl-L-glutamate <=> L-Glutamate. N-Succinyl-L-glutamate + H2O <=> L-Glutamate + Succinate (R00411, EC 3.5.1.96). Catalysed by succinylglutamate desuccinylase: PSEBR_a4313.

## Molybdenum cofactor biosynthesis, GTP => molybdenum cofactor (module M00880, complete in this genome)
1. GTP <=> (8S)-3',8-Cyclo-7,8-dihydroguanosine 5'-triphosphate. GTP + S-Adenosyl-L-methionine + Reduced acceptor <=> (8S)-3',8-Cyclo-7,8-dihydroguanosine 5'-triphosphate + 5'-Deoxyadenosine + L-Methionine + Acceptor (R09394, EC 4.1.99.22). Catalysed by GTP 3',8-cyclase: PSEBR_a3143, PSEBR_a4041.
2. (8S)-3',8-Cyclo-7,8-dihydroguanosine 5'-triphosphate <=> Precursor Z. (8S)-3',8-Cyclo-7,8-dihydroguanosine 5'-triphosphate + H2O <=> Precursor Z + Diphosphate (R11372, EC 4.6.1.17). Catalysed by cyclic pyranopterin monophosphate synthase: PSEBR_a4586.
3. Precursor Z <=> Molybdopterin. Precursor Z + 2 Thiocarboxy-[sulfur-carrier protein] <=> Molybdopterin + 2 Sulfur-carrier protein (R09395, EC 2.8.1.12). Catalysed by molybdopterin synthase catalytic subunit: PSEBR_a4584.
4. Molybdopterin <=> Adenylated molybdopterin. ATP + Molybdopterin <=> Diphosphate + Adenylated molybdopterin (R09726, EC 2.7.7.75). Catalysed by molybdopterin adenylyltransferase: PSEBR_a1648, PSEBR_a3158.
5. Adenylated molybdopterin <=> Molybdoenzyme molybdenum cofactor. Adenylated molybdopterin + Molybdate <=> Molybdoenzyme molybdenum cofactor + AMP + H2O (R09735, EC 2.10.1.1). Catalysed by molybdopterin molybdotransferase: PSEBR_a1649, PSEBR_c2g63.

## Adenine ribonucleotide biosynthesis, IMP => ADP,ATP (module M00049, complete in this genome)
1. IMP <=> N6-(1,2-Dicarboxyethyl)-AMP. GTP + IMP + L-Aspartate <=> GDP + Orthophosphate + N6-(1,2-Dicarboxyethyl)-AMP (R01135, EC 6.3.4.4). Catalysed by adenylosuccinate synthase: PSEBR_a546.
2. N6-(1,2-Dicarboxyethyl)-AMP <=> AMP. N6-(1,2-Dicarboxyethyl)-AMP <=> Fumarate + AMP (R01083, EC 4.3.2.2). Catalysed by adenylosuccinate lyase: PSEBR_a3576.
3. AMP <=> ADP. ATP + AMP <=> 2 ADP (R00127, EC 2.7.4.3). Catalysed by adenylate kinase: PSEBR_a1034.
4. ADP <=> ATP. ATP + NDP <=> ADP + Nucleoside triphosphate (R00331, EC 2.7.4.6). Catalysed by nucleoside-diphosphate kinase: PSEBR_a932.

## CMP-KDO biosynthesis, ribulose-5P => CMP-KDO (module M00063, complete in this genome)
1. D-Ribulose 5-phosphate <=> D-Arabinose 5-phosphate. D-Arabinose 5-phosphate <=> D-Ribulose 5-phosphate (R01530, EC 5.3.1.13). Catalysed by arabinose-5-phosphate isomerase: PSEBR_a851.
2. D-Arabinose 5-phosphate <=> 3-Deoxy-D-manno-octulosonate 8-phosphate. 3-Deoxy-D-manno-octulosonate 8-phosphate + Orthophosphate <=> Phosphoenolpyruvate + D-Arabinose 5-phosphate + H2O (R03254, EC 2.5.1.55). Catalysed by 2-dehydro-3-deoxyphosphooctonate aldolase (KDO 8-P synthase): PSEBR_a1084.
3. 3-Deoxy-D-manno-octulosonate 8-phosphate <=> 3-Deoxy-D-manno-octulosonate. 3-Deoxy-D-manno-octulosonate 8-phosphate + H2O <=> 3-Deoxy-D-manno-octulosonate + Orthophosphate (R03350, EC 3.1.3.45). Catalysed by 3-deoxy-D-manno-octulosonate 8-phosphate phosphatase (KDO 8-P phosphatase): PSEBR_a850.
4. 3-Deoxy-D-manno-octulosonate <=> CMP-3-deoxy-D-manno-octulosonate. CTP + 3-Deoxy-D-manno-octulosonate <=> Diphosphate + CMP-3-deoxy-D-manno-octulosonate (R03351, EC 2.7.7.38). Catalysed by 3-deoxy-manno-octulosonate cytidylyltransferase (CMP-KDO synthetase): PSEBR_a4066.

## Entner-Doudoroff pathway, glucose-6P => glyceraldehyde-3P + pyruvate (module M00008, complete in this genome)
1. beta-D-Glucose 6-phosphate <=> D-Glucono-1,5-lactone 6-phosphate. Reaction R02736 (PSEBR_a1219, PSEBR_a3122), as in step 1 of module M00004.
2. D-Glucono-1,5-lactone 6-phosphate <=> 6-Phospho-D-gluconate. Reaction R02035 (PSEBR_a1220, PSEBR_a3262, PSEBR_cmegl47), as in step 2 of module M00004.
3. 6-Phospho-D-gluconate <=> 2-Dehydro-3-deoxy-6-phospho-D-gluconate. 6-Phospho-D-gluconate <=> 2-Dehydro-3-deoxy-6-phospho-D-gluconate + H2O (R02036, EC 4.2.1.12). Catalysed by phosphogluconate dehydratase: PSEBR_a1208.
4. 2-Dehydro-3-deoxy-6-phospho-D-gluconate <=> D-Glyceraldehyde 3-phosphate + Pyruvate (R05605, EC 4.1.2.14). Catalysed by 2-dehydro-3-deoxyphosphogluconate aldolase / (4S)-4-hydroxy-2-oxoglutarate aldolase: PSEBR_a1221.

## Assimilatory sulfate reduction, sulfate => H2S (module M00176, complete in this genome)
1. Sulfate <=> Adenylyl sulfate. ATP + Sulfate <=> Diphosphate + Adenylyl sulfate (R00529, EC 2.7.7.4). Catalysed by bifunctional enzyme CysN/CysC: PSEBR_a4725; sulfate adenylyltransferase subunit 2: PSEBR_a4726.
2. Adenylyl sulfate <=> 3'-Phosphoadenylyl sulfate. ATP + Adenylyl sulfate <=> ADP + 3'-Phosphoadenylyl sulfate (R00509, EC 2.7.1.25). Catalysed by adenylylsulfate kinase: PSEBR_a500; bifunctional enzyme CysN/CysC: PSEBR_a4725.
3. 3'-Phosphoadenylyl sulfate <=> Sulfite. Thioredoxin + 3'-Phosphoadenylyl sulfate <=> Thioredoxin disulfide + Sulfite + Adenosine 3',5'-bisphosphate (R02021, EC 1.8.4.8). Catalysed by phosphoadenosine phosphosulfate reductase: PSEBR_a3965.
4. Sulfite <=> Hydrogen sulfide. Hydrogen sulfide + 3 NADP+ + 3 H2O <=> Sulfite + 3 NADPH + 3 H+ (R00858, EC 1.8.1.2). Catalysed by sulfite reductase (NADPH) flavoprotein alpha-component: PSEBR_a2540, PSEBR_a795; sulfite reductase (NADPH) hemoprotein beta-component: PSEBR_a1943.

## Glycine cleavage system (module M00621, complete in this genome)
1. Glycine + Lipoylprotein <=> [Protein]-S8-aminomethyldihydrolipoyllysine + CO2 (R03425, EC 1.4.4.2). Catalysed by glycine cleavage system P protein (glycine dehydrogenase): PSEBR_a4420.
2. [Protein]-S8-aminomethyldihydrolipoyllysine + Tetrahydrofolate <=> Dihydrolipoylprotein + 5,10-Methylenetetrahydrofolate + Ammonia (R04125, EC 2.1.2.10). Catalysed by glycine cleavage system T protein (aminomethyltransferase): PSEBR_a2219, PSEBR_a2222, PSEBR_a4422, PSEBR_a5427.
3. Dihydrolipoylprotein <=> Lipoylprotein. Dihydrolipoylprotein + NAD+ <=> Lipoylprotein + NADH + H+ (R03815, EC 1.8.1.4). Catalysed by dihydrolipoyl dehydrogenase: PSEBR_a3381, PSEBR_a4138, PSEBR_a5619.
4. From the substrate of step 2: Glycine + Tetrahydrofolate <=> Ammonia + 5,10-Methylenetetrahydrofolate. Glycine + Tetrahydrofolate + NAD+ <=> 5,10-Methylenetetrahydrofolate + Ammonia + CO2 + NADH + H+ (R01221, EC 1.4.1.27). Catalysed by glycine cleavage system P protein (glycine dehydrogenase): PSEBR_a4420; dihydrolipoyl dehydrogenase: PSEBR_a3381, PSEBR_a4138, PSEBR_a5619; glycine cleavage system T protein (aminomethyltransferase): PSEBR_a2219, PSEBR_a2222, PSEBR_a4422, PSEBR_a5427; glycine cleavage system H protein: PSEBR_a4419, PSEBR_a5426.

## Dissimilatory nitrate reduction, nitrate => ammonia (module M00530, complete in this genome)
1. Nitrate <=> Nitrite. Reaction R00798 (PSEBR_a3148, PSEBR_a3147, PSEBR_a1686, PSEBR_a3145, PSEBR_a2090, PSEBR_a2089), as in step 1 of module M00529. Alternatively: Nitrate + Hydroquinone <=> Nitrite + Quinone + H2O (R09497, EC 1.7.5.1). Catalysed by nitrate reductase / nitrite oxidoreductase, alpha subunit: PSEBR_a3148; nitrate reductase / nitrite oxidoreductase, beta subunit: PSEBR_a3147; nitrate reductase gamma subunit: PSEBR_a3145. Alternatively: Reaction R03071 (PSEBR_a2090), as in the alternative to step 1 of module M00529.
2. Nitrite <=> Ammonia. Ammonia + 3 NAD+ + 2 H2O <=> Nitrite + 3 NADH + 3 H+ (R00787, EC 1.7.1.15, 1.7.1.4). Catalysed by nitrite reductase (NADH) large subunit: PSEBR_a2966; nitrite reductase (NADH) small subunit: PSEBR_a2965; nitrite reductase [NAD(P)H] small subunit: PSEBR_a1687; nitrite reductase [NAD(P)H] large subunit: PSEBR_a1688.

## Catechol ortho-cleavage, catechol => 3-oxoadipate (module M00568, complete in this genome)
1. Catechol <=> cis,cis-Muconate. Catechol + Oxygen <=> cis,cis-Muconate (R00817, EC 1.13.11.1). Catalysed by catechol 1,2-dioxygenase: PSEBR_a2877.
